Arginine and proline metabolism in Acinetobacter calcoaceticus DSM 30006 CIP 81 8
Subsystem of AGORA2 Acinetobacter calcoaceticus DSM 30006 CIP 81 8, a genome-scale metabolic model of Acinetobacter calcoaceticus DSM 30006 CIP 81 8, version 2.01. It holds 25 reactions and 35 genes.

1. 5-deoxyadenosine nuclosidase (5DOAN)
   5-Deoxyadenosine + H2O -> 5-deoxyribose + Adenine  (cytosol)

2. acetylornithine transaminase (ACOTA), EC 2.6.1.11
   N(2)-acetyl-L-ornithine + 2-Oxoglutarate <-> 2-acetamido-5-oxopentanoate + L-glutamate  (cytosol)
   Genes: F936_RS08620
   MetaNetX MNXR30610

3. glutamate 5-kinase (GLU5K), EC 2.7.2.11
   ATP + L-glutamate -> ADP + L-Glutamate 5-phosphate  (cytosol)
   Genes: F936_RS05850
   MetaNetX MNXR32778

4. Glutamate-5-semialdehyde dehydrogenase, reversible (G5SDr), EC 1.2.1.41
   L-Glutamate 5-phosphate + H+ + NADPH <-> L-Glutamate 5-semialdehyde + NADP+ + phosphate  (cytosol)
   Genes: F936_RS03205
   MetaNetX MNXR2454

5. ornithine transacetylase (ORNTAC), EC 2.3.1.35
   N(2)-acetyl-L-ornithine + L-glutamate <-> N-acetyl-L-glutamate(2-) + Ornithine  (cytosol)
   Genes: F936_RS16225
   MetaNetX MNXR32051

6. acetylglutamate kinase (ACGK), EC 2.7.2.8
   N-acetyl-L-glutamate(2-) + ATP -> N-acetyl-L-gamma-glutamyl phosphate(3-) + ADP  (cytosol)
   Genes: F936_RS14980
   MetaNetX MNXR382

7. ornithine cyclodeaminase (ORNCD), EC 4.3.1.12
   Ornithine -> Ammonium + L-proline  (cytosol)
   Genes: F936_RS06275
   MetaNetX MNXR83536

8. L-ProlineNADP+ 5-oxidoreductase (P5CRyr), EC 1.5.1.2
   NADP+ + L-proline <-> 1-Pyrroline-5-carboxylate + 2 H+ + NADPH  (cytosol)
   Genes: F936_RS02640 or F936_RS13275
   MetaNetX MNXR7299

9. L-ProlineNAD+ 5-Oxidoreductase (PRO1x), EC 1.5.1.2, 1.5.99.8
   NAD+ + L-proline -> 1-Pyrroline-5-carboxylate + 2 H+ + NADH  (cytosol)
   Genes: F936_RS02640 or F936_RS13275
   Rhea 14108; KEGG R01248; MetaNetX MNXR102303

10. Proline Dehydrogenase (PROD2), EC 1.5.-.-, 1.5.99.8
   FAD + L-proline -> 1-Pyrroline-5-carboxylate + FADH2 + H+  (cytosol)
   Genes: F936_RS11390
   KEGG R10507; MetaNetX MNXR103187

11. ornithine transaminase (ORNTA), EC 2.6.1.13
   2-Oxoglutarate + Ornithine -> L-Glutamate 5-semialdehyde + L-glutamate  (cytosol)
   MetaNetX MNXR32050

12. Adenosylmethionine Decarboxylase (ADMDC), EC 4.1.1.50
   S-Adenosyl-L-methionine + H+ -> S-Adenosylmethioninamine + CO2  (cytosol)
   Rhea 15984; KEGG R00178; MetaNetX MNXR95455

13. allophanate hydrolase (ALPHNH), EC 3.5.1.54
   Allophanate + H2O + 3 H+ -> 2 CO2 + 2 Ammonium  (cytosol)
   Genes: F936_RS12600 or (F936_RS12685 and F936_RS12685)
   MetaNetX MNXR81667

14. Arginine deiminase (ARGDA), EC 3.5.3.6
   L-arginine + H2O -> L-citrulline + Ammonium  (cytosol)
   MetaNetX MNXR81722

15. Arginine succinyltransferase (AST), EC 2.3.1.109
   L-arginine + Succinyl-CoA -> CoA + H+ + N2-Succinyl-L-arginine  (cytosol)
   Genes: F936_RS00600 or F936_RS13910
   MetaNetX MNXR879

16. Succinylarginine dihydrolase (SADH), EC 2.6.1.69
   2 H2O + 2 H+ + N2-Succinyl-L-arginine -> CO2 + 2 Ammonium + N2-Succinyl-L-ornithine  (cytosol)
   Genes: F936_RS00590
   MetaNetX MNXR84149

17. Succinylornithine transaminase (SOTA), EC 2.6.1.81
   2-Oxoglutarate + N2-Succinyl-L-ornithine -> L-glutamate + N2-Succinyl-L-glutamate 5-semialdehyde  (cytosol)
   Genes: F936_RS13915 or F936_RS00605
   MetaNetX MNXR32423

18. Succinylglutamic semialdehyde dehydrogenase (SGSAD), EC 1.2.1.71
   H2O + NAD+ + N2-Succinyl-L-glutamate 5-semialdehyde -> 2 H+ + NADH + N2-Succinyl-L-glutamate  (cytosol)
   Genes: F936_RS00595
   MetaNetX MNXR4831

19. Succinylglutamate desuccinylase (SGDS), EC 3.5.1.96
   H2O + N2-Succinyl-L-glutamate -> L-glutamate + Succinate  (cytosol)
   Genes: F936_RS00585
   MetaNetX MNXR32394

20. Carbamate kinase (CBMKr), EC 2.7.2.2
   ATP + CO2 + Ammonium <-> ADP + Carbamoyl phosphate + 2 H+  (cytosol)
   MetaNetX MNXR81878

21. L-Erythro-4-Hydroxyglutamate:2-Oxoglutarate Aminotransferase (EHGLAT), EC 2.6.1.1
   2-Oxoglutarate + erythro-4-hydroxy-L-glutamate(1-) -> 4-hydroxy-2-oxoglutarate(2-) + L-glutamate  (cytosol)
   Genes: F936_RS11740 or F936_RS05795 or F936_RS11975 or F936_RS12415 or F936_RS04585 or F936_RS01900 or F936_RS02235
   MetaNetX MNXR33771

22. 2-dehydro-3-deoxy-phosphogluconate aldolase (DDPGA), EC 4.1.2.14
   4-hydroxy-2-oxoglutarate(2-) <-> glyoxylate + Pyruvate  (cytosol)
   Genes: F936_RS03225 and F936_RS03225
   MetaNetX MNXR1487

23. methylthioadenosine nucleosidase (MTAN), EC 3.2.2.16
   5-Methylthioadenosine + H2O -> 5-Methylthio-D-ribose + Adenine  (cytosol)
   Genes: (F936_RS17170 or F936_RS15475) and (F936_RS15475 or F936_RS17170)
   MetaNetX MNXR3638

24. Proline dehydrogenase (trans-4-Hydroxy-L-proline) (PROD3), EC 1.5.99.8
   trans-4-hydroxy-L-proline + FAD <-> L-1-Pyrroline-3-hydroxy-5-carboxylate + FADH2 + H+  (cytosol)
   Genes: F936_RS11390
   MetaNetX MNXR85051

25. urease (UREA), EC 3.5.1.5
   H2O + 2 H+ + Urea -> CO2 + 2 Ammonium  (cytosol)
   Genes: (F936_RS14275 and F936_RS14280 and F936_RS14270) or (F936_RS14260 and F936_RS14285 and F936_RS14255 and F936_RS14265)
   MetaNetX MNXR84402